Phenylalanine, tyrosine and tryptophan biosynthesis in an organism or community that the file does not name
Subsystem of rm_E_siliculosus (natJimenez/eukaryo_methods), a genome-scale metabolic model of an organism or community that the file does not name. It holds 12 reactions and 12 genes.
The model file names no subsystems; reactions are grouped by the subsystem or pathway that their identifiers have in BiGG, VMH, KEGG or MetaCyc, so a group may be only a fragment of its pathway.

1. anthranilate phosphoribosyl transferase;anthranilate phosphoribosyltransferase, EC 2.4.2.18
   N-(5-phosphoribosyl)-anthranilate + diphosphate <=> anthranilate + 5-phospho-alpha-D-ribose 1-diphosphate  (system)
   Genes: CBJ25579.1

2. anthranilate synthase, EC 4.1.3.27
   chorismate + L-glutamine <=> anthranilate + L-glutamate + H+ + pyruvate  (system)
   Genes: CBJ25579.1 or CBJ32120.1 or CBJ32548.1

3. arogenate dehydrogenase, EC 1.3.1.78
   L-arogenate + NADP+ => CO2 + NADPH + L-tyrosine  (system)
   Genes: CBN76762.1

4. dehydroquinate synthase, EC 1.4.1.24
   2-amino-3,7-dideoxy-D-threo-hept-6-ulosonate + NAD+ + H2O => ammonium + 3-dehydroquinate + NADH + H+  (system)
   Genes: CBJ32971.1
   Evidence: PMID 15182204, 17010158

5. dehydroquinate dehydratase;3-dehydroquinate dehydratase, EC 4.2.1.10
   3-dehydroquinate <=> 3-dehydroshikimate + H2O  (system)
   Genes: CBN78053.1

6. shikimate dehydrogenase;shikimate 5-dehydrogenase, EC 1.1.1.25
   3-dehydroshikimate + NADPH + H+ => NADP+ + shikimate  (system)
   Genes: CBN78053.1

7. shikimate kinase, EC 2.7.1.71
   ATP + shikimate => ADP + H+ + shikimate 3-phosphate  (system)
   Genes: CBN78053.1

8. 5-enolpyruvoylshikimate-3-phosphate synthase;3-phosphoshikimate 1-carboxyvinyltransferase, EC 2.5.1.19
   phosphoenolpyruvate + shikimate 3-phosphate <=> 5-enolpyruvoyl-shikimate 3-phosphate + phosphate  (system)
   Genes: CBN78053.1 or CBN78624.1

9. chorismate synthase, EC 4.2.3.5
   5-enolpyruvoyl-shikimate 3-phosphate => chorismate + phosphate  (system)
   Genes: CBN80098.1

10. chorismate mutase, EC 5.4.99.5
   chorismate <=> prephenate  (system)
   Genes: CBJ48359.1

11. tryptophan synthase;tryptophan synthase beta subunit dimer, EC 4.2.1.122
   indole + L-serine => L-tryptophan + H2O  (system)
   Genes: CBN74975.1 or CBN77109.1

12. 3-dehydroquinate synthase, EC 4.2.3.4
   3-deoxy-D-arabino-heptulosonate 7-phosphate => 3-dehydroquinate + phosphate  (system)
   Genes: CBN74233.1 or CBN78053.1

Genes: CBJ25579.1, CBJ32120.1, CBJ32548.1, CBN78053.1, CBJ48359.1, CBN76762.1, CBJ32971.1, CBN74975.1, CBN77109.1, CBN78624.1, CBN80098.1, CBN74233.1